One subsystem of SRR9275469.asm1 (Gibbons-Lab/2021_microbiome_course_data), a genome-scale metabolic model of an organism or community that the file does not name: 32 reactions and 11 genes.
The model file names no subsystems; reactions are grouped by the subsystem or pathway that their identifiers have in BiGG, VMH, KEGG or MetaCyc, so a group may be only a fragment of its pathway.

reaction | equation | compartment | EC | gene rule | PMID
Linoleoyl-CoA hydrolase (18:2(9Z,12Z)) | H2O + Linoleic coenzyme A → CoA + H+ + Linoleic acid (all cis C18:2) n-6 | cytosol | 3.1.2.2 | - | -
Fatty acid  CoA ligase  tetradecenoate | ATP + CoA + Tetradecenoate (n-C14:1) → AMP + Diphosphate + Tetradecenoyl-CoA (n-C14:1CoA) | cytosol | 6.2.1.3 | k141_122_13 or k141_143_219 or k141_33_112 or k141_38_24 or k141_58_88 | -
Fatty acid  CoA ligase  hexanoate | ATP + CoA + Hexanoate (n-C6:0) → AMP + Hexanoyl-CoA (n-C6:0CoA) + Diphosphate | cytosol | - | k141_38_24 | -
Fatty acid  CoA ligase  heptanoate transport via vectoral Co A coupling | ATP [cytosol] + CoA [cytosol] + H+ [periplasm] + Heptanoate [periplasm] → AMP [cytosol] + H+ [cytosol] + Heptanoyl-COA [cytosol] + Diphosphate [cytosol] | several | - | k141_38_24 or k141_76_28 | -
Acyl CoA dehydrogenase  heptanoyl CoA | FAD + Heptanoyl-COA + 2 H+ ⇌ FADH2 + Hep 2 enoyl CoA | cytosol | - | - | -
Fatty acid CoA thioesterase  heptanoate | H2O + Heptanoyl-COA → CoA + H+ + Heptanoate | cytosol | - | - | -
Acyl-CoA synthetase (7:0) | ATP + CoA + Heptanoate → AMP + Heptanoyl-COA + Diphosphate | cytosol | - | k141_33_112 or k141_38_24 | -
Fatty acid  CoA ligase  Phenyl pentanoate transport via vectoral Co A coupling | ATP [cytosol] + CoA [cytosol] + H+ [periplasm] + 5 phenylvaleric acid [periplasm] → AMP [cytosol] + H+ [cytosol] + Diphosphate [cytosol] + Phenyl Pentanoyl CoA Phe C50CoA [cytosol] | several | - | k141_38_24 or k141_76_28 | -
Acyl CoA dehydrogenase  Phenylpentanoyl CoA | FAD + Phenyl Pentanoyl CoA Phe C50CoA + 2 H+ ⇌ FADH2 + Phenyl pent 2 enoyl CoA | cytosol | - | - | -
Fatty acid  CoA ligase  Phenyl hexanoate transport via vectoral Co A coupling | ATP [cytosol] + CoA [cytosol] + H+ [periplasm] + 6 Phenylhexanoic acid [periplasm] → AMP [cytosol] + H+ [cytosol] + Phenyl Hexanoyl CoA Phe C160CoA [cytosol] + Diphosphate [cytosol] | several | - | k141_38_24 or k141_76_28 | -
Acyl CoA dehydrogenase  Phenylhexanoyl CoA | FAD + Phenyl Hexanoyl CoA Phe C160CoA + 2 H+ ⇌ FADH2 + Phenyl hexa 2 enoyl CoA | cytosol | - | - | -
Fatty acid  CoA ligase  Phenyl heptanoate transport via vectoral Co A coupling | ATP [cytosol] + CoA [cytosol] + H+ [periplasm] + 7 Phenylheptanoic acid [periplasm] → AMP [cytosol] + H+ [cytosol] + Phenyl Heptanoyl CoA Phe C70CoA [cytosol] + Diphosphate [cytosol] | several | - | k141_38_24 or k141_76_28 | -
Acyl CoA dehydrogenase  Phenylheptanoyl CoA | FAD + Phenyl Heptanoyl CoA Phe C70CoA + 2 H+ ⇌ FADH2 + Phenyl hepta 2 enoyl CoA | cytosol | - | - | -
Fatty acid  CoA ligase  Phenyl octanoate transport via vectoral Co A coupling | ATP [cytosol] + CoA [cytosol] + H+ [periplasm] + 8 Phenyloctanoic acid [periplasm] → AMP [cytosol] + H+ [cytosol] + Phenyl Octanoyl CoA Phe C80CoA [cytosol] + Diphosphate [cytosol] | several | - | k141_38_24 or k141_76_28 | -
Acyl CoA dehydrogenase  Phenyloctanoyl CoA | FAD + Phenyl Octanoyl CoA Phe C80CoA + 2 H+ ⇌ FADH2 + Phenyl octa 2 enoyl CoA | cytosol | - | - | -
Palmitoyl Coenzyme A Hydrolase | H2O + Vaccenyl coenzyme A → CoA + H+ + Vaccenic acid | cytosol | - | - | -
Malonyl-CoA Decarboxylase cytoplasmic | H+ + Malonyl CoA → Acetyl-CoA + CO2 | cytosol | 4.1.1.9 | k141_104_166 and k141_130_36 and k141_130_37 | -
Fatty acid synthase  n C80   lumped reaction | Acetyl-CoA + 8 H+ + 3 Malonyl CoA + 6 NADPH → 3 CO2 + 4 CoA + 2 H2O + 6 NADP+ + Octanoate (n-C8:0) | cytosol | 2.3.1.85 | k141_78_34 | -
Fatty acid synthase  n C100 | 3 H+ + Malonyl CoA + 2 NADPH + Octanoate (n-C8:0) → CO2 + CoA + Decanoate (n-C10:0) + H2O + 2 NADP+ | cytosol | 2.3.1.85 | k141_78_34 | -
Fatty acid synthase  n C120 | Decanoate (n-C10:0) + 3 H+ + Malonyl CoA + 2 NADPH → CO2 + CoA + Dodecanoate (n-C12:0) + H2O + 2 NADP+ | cytosol | 2.3.1.85 | k141_78_34 | -
Fatty acid synthase  n C140 | Dodecanoate (n-C12:0) + 3 H+ + Malonyl CoA + 2 NADPH → CO2 + CoA + H2O + 2 NADP+ + Tetradecanoate (n-C14:0) | cytosol | 2.3.1.85 | k141_20_37 or k141_78_34 | -
Fatty acid synthase  n C160 | 3 H+ + Malonyl CoA + 2 NADPH + Tetradecanoate (n-C14:0) → CO2 + CoA + H2O + Hexadecanoate (n-C16:0) + 2 NADP+ | cytosol | 2.3.1.85 | k141_78_34 | -
Fatty acid synthase  n C180 | 3 H+ + Hexadecanoate (n-C16:0) + Malonyl CoA + 2 NADPH → CO2 + CoA + H2O + 2 NADP+ + Octadecanoate (n-C18:0) | cytosol | 2.3.1.85 | k141_78_34 | -
Fatty acid oxidation (octadecanoate) | ATP + 9 CoA + 8 FAD + 8 H2O + 8 NAD+ + Octadecanoate (n-C18:0) → 9 Acetyl-CoA + AMP + 8 FADH2 + 8 H+ + 8 NADH + Diphosphate | cytosol | - | - | -
Fatty acid synthase  n C181 | 4 H+ + Hexadecanoate (n-C16:0) + Malonyl CoA + 3 NADPH + O2 → CO2 + CoA + 3 H2O + 3 NADP+ + Octadecenoate (n-C18:1) | cytosol | - | k141_78_34 | -
Fatty acid synthase  n C161 | 4 H+ + Malonyl CoA + 3 NADPH + O2 + Tetradecanoate (n-C14:0) → CO2 + CoA + 3 H2O + Hexadecenoate (n-C16:1) + 3 NADP+ | cytosol | - | k141_78_34 | -
FAO11 | ATP + 8 CoA + 6 FAD + 7 H2O + Hexadecenoate (n-C16:1) + 7 NAD+ → 8 Acetyl-CoA + AMP + 6 FADH2 + 7 H+ + 7 NADH + Diphosphate | cytosol | - | - | -
Long-Chain-Fatty-Acid Coenzyme A Ligase | ATP + CoA + Dodecanoate (n-C12:0) → AMP + Dodecanoyl-CoA (n-C12:0CoA) + Diphosphate | cytosol | - | k141_143_219 or k141_33_112 or k141_38_24 or k141_58_88 | -
Fatty acid CoA thioesterase  pentanoate | H2O + Pentanoyl-CoA → CoA + H+ + Pentanoate | cytosol | - | - | -
Fatty acid  CoA ligase  pentanoate | ATP + CoA + Pentanoate → AMP + Diphosphate + Pentanoyl-CoA | cytosol | - | k141_38_24 | -
Fatty acid CoA thioesterase  nonanoate | H2O + Nonanoyl CoA → CoA + H+ + Nonanoate | cytosol | - | - | -
Fatty acid  CoA ligase  nonanoic acid | ATP + CoA + Nonanoate → AMP + Nonanoyl CoA + Diphosphate | cytosol | - | k141_38_24 | -

Genes: k141_122_13, k141_143_219, k141_33_112, k141_38_24, k141_58_88, k141_76_28, k141_78_34, k141_20_37, k141_104_166, k141_130_36, k141_130_37

Subsystem: Fatty Acid Metabolism